# Degradation of aromatic compounds - Nocardia farcinica IFM 10152
KEGG pathway nfa01220
Organism: Nocardia farcinica IFM 10152 (Prokaryotes > Bacteria > Actinomycetota > Nocardia)
Derived from the reference map by orthology, which does not show that the pathway is active here.
Class: Pathway map

[Catechol meta-cleavage, catechol => acetyl-CoA / 4-methylcatechol => propanoyl-CoA (module M00569, partly present)]
1) Catechol => 2-Hydroxymuconate semialdehyde. Reaction R00816. No gene is listed for this step.
2) 2-Hydroxymuconate semialdehyde => 2-Hydroxymuconate. 2-Hydroxymuconate semialdehyde + NAD+ + H2O <=> 2-Hydroxymuconate + NADH + H+ (R02762, EC 1.2.1.85). Catalysed by aminomuconate-semialdehyde/2-hydroxymuconate-6-semialdehyde dehydrogenase: NFA_30520.
3) 2-Hydroxymuconate <=> gamma-Oxalocrotonate (R03966, EC 5.3.2.6). Catalysed by 4-oxalocrotonate tautomerase: NFA_30440.
4) gamma-Oxalocrotonate => 2-Hydroxy-2,4-pentadienoate. gamma-Oxalocrotonate <=> 2-Hydroxy-2,4-pentadienoate + CO2 (R02602, EC 4.1.1.77). Catalysed by 2-oxo-3-hexenedioate decarboxylase: NFA_30430.
5) 2-Hydroxy-2,4-pentadienoate => 4-Hydroxy-2-oxopentanoate. 2-Hydroxy-2,4-pentadienoate + H2O <=> 4-Hydroxy-2-oxopentanoate (R02601, EC 4.2.1.80). Catalysed by 2-keto-4-pentenoate hydratase: NFA_30420, NFA_33180, NFA_4650.
6) 4-Hydroxy-2-oxopentanoate => Pyruvate + Acetaldehyde. Acetaldehyde + Pyruvate <=> 4-Hydroxy-2-oxopentanoate (R00750, EC 4.1.3.39). Catalysed by 4-hydroxy 2-oxovalerate aldolase: NFA_30510, NFA_33200, NFA_4670.
7) Acetaldehyde => Acetyl-CoA. Acetaldehyde + CoA + NAD+ <=> Acetyl-CoA + NADH + H+ (R00228, EC 1.2.1.10). Catalysed by acetaldehyde dehydrogenase: NFA_30500, NFA_33190, NFA_4660.
8) New starting compound: 4-Methylcatechol => 2-Hydroxy-5-methyl-cis,cis-muconic semialdehyde. Reaction R05295. No gene is listed for this step.
9) 2-Hydroxy-5-methyl-cis,cis-muconic semialdehyde => 2-Hydroxy-5-methyl-cis,cis-muconate. 2-Hydroxy-5-methyl-cis,cis-muconic semialdehyde + NAD+ + H2O <=> 2-Hydroxy-5-methyl-cis,cis-muconate + NADH + H+ (R05353, EC 1.2.1.85). Catalysed by aminomuconate-semialdehyde/2-hydroxymuconate-6-semialdehyde dehydrogenase: NFA_30520.
10) 2-Hydroxy-5-methyl-cis,cis-muconate <=> 2-Oxo-5-methyl-cis-muconate (R05389, EC 5.3.2.6). Catalysed by 4-oxalocrotonate tautomerase: NFA_30440.
11) 2-Oxo-5-methyl-cis-muconate => 2-Hydroxy-cis-hex-2,4-dienoate. 2-Oxo-5-methyl-cis-muconate <=> 2-Hydroxy-cis-hex-2,4-dienoate + CO2 (R05374, EC 4.1.1.77). Catalysed by 2-oxo-3-hexenedioate decarboxylase: NFA_30430.
12) 2-Hydroxy-cis-hex-2,4-dienoate => 4-Hydroxy-2-oxohexanoic acid. Reaction R05864. No gene is listed for this step.
13) 4-Hydroxy-2-oxohexanoic acid => Pyruvate + Propanal. Reaction R05298. No gene is listed for this step.
14) Propanal => Propanoyl-CoA. Reaction R09097. No gene is listed for this step.

[Homoprotocatechuate degradation, homoprotocatechuate => 2-oxohept-3-enedioate (module M00533, partly present)]
1) 3,4-Dihydroxyphenylacetate => 2-Hydroxy-5-carboxymethylmuconate semialdehyde. Reaction R03303. No gene is listed for this step.
2) 2-Hydroxy-5-carboxymethylmuconate semialdehyde => 5-Carboxymethyl-2-hydroxymuconate. 2-Hydroxy-5-carboxymethylmuconate semialdehyde + NAD+ + H2O <=> 5-Carboxymethyl-2-hydroxymuconate + NADH + H+ (R04418, EC 1.2.1.60). Catalysed by 5-carboxymethyl-2-hydroxymuconic-semialdehyde dehydrogenase: NFA_27770.
3) 5-Carboxymethyl-2-hydroxymuconate => 5-Carboxy-2-oxohept-3-enedioate. Reaction R04379. No gene is listed for this step.
4) 5-Carboxy-2-oxohept-3-enedioate => 2-Hydroxyhepta-2,4-dienedioate. 5-Carboxy-2-oxohept-3-enedioate <=> 2-Hydroxyhepta-2,4-dienedioate + CO2 (R04380, EC 4.1.1.68). Catalysed by 5-oxopent-3-ene-1,2,5-tricarboxylate decarboxylase / 2-hydroxyhepta-2,4-diene-1,7-dioate isomerase: NFA_27790.
5) 2-Hydroxyhepta-2,4-dienedioate => 2-Oxohept-3-enedioate. 2-Oxohept-3-enedioate <=> 2-Hydroxyhepta-2,4-dienedioate (R04134, EC 5.3.3.-). Catalysed by 5-oxopent-3-ene-1,2,5-tricarboxylate decarboxylase / 2-hydroxyhepta-2,4-diene-1,7-dioate isomerase: NFA_27790.

[Catechol ortho-cleavage, catechol => 3-oxoadipate (module M00568, partly present)]
1) Catechol => cis,cis-Muconate. Catechol + Oxygen <=> cis,cis-Muconate (R00817, EC 1.13.11.1). Catalysed by catechol 1,2-dioxygenase: NFA_35220.
2) cis,cis-Muconate => (S)-5-Oxo-2,5-dihydrofuran-2-acetate. Reaction R06989. No gene is listed for this step.
3) (S)-5-Oxo-2,5-dihydrofuran-2-acetate <=> 2-Oxo-2,3-dihydrofuran-5-acetate (R06990, EC 5.3.3.4). Catalysed by muconolactone D-isomerase: NFA_35230.
4) 2-Oxo-2,3-dihydrofuran-5-acetate => 3-Oxoadipate. Reaction R02991. No gene is listed for this step.

[Further reactions]
* trans-Cinnamate => cis-3-(3-Carboxyethenyl)-3,5-cyclohexadiene-1,2-diol. trans-Cinnamate + Oxygen + NADH + H+ <=> cis-3-(3-Carboxyethenyl)-3,5-cyclohexadiene-1,2-diol + NAD+ (R06783, EC 1.14.12.19). Catalysed by 3-phenylpropionate/trans-cinnamate dioxygenase ferredoxin reductase component: NFA_12150, NFA_13240, NFA_33860.
* 4-Methylbenzyl alcohol => p-Tolualdehyde. 4-Methylbenzyl alcohol + NAD+ <=> p-Tolualdehyde + NADH + H+ (R05282, EC 1.1.1.90). Catalysed by aryl-alcohol dehydrogenase: NFA_25980.
* 2-Methylbenzyl alcohol => 2-Methylbenzaldehyde. 2-Methylbenzyl alcohol + NAD+ <=> 2-Methylbenzaldehyde + NADH + H+ (R05348, EC 1.1.1.90). Catalysed by aryl-alcohol dehydrogenase: NFA_25980.
* 3-Methylbenzyl alcohol => 3-Methylbenzaldehyde. 3-Methylbenzyl alcohol + NAD+ <=> 3-Methylbenzaldehyde + NADH + H+ (R05347, EC 1.1.1.90). Catalysed by aryl-alcohol dehydrogenase: NFA_25980.
* Benzyl alcohol => Benzaldehyde. Benzyl alcohol + NAD+ <=> Benzaldehyde + NADH + H+ (R01763, EC 1.1.1.90). Catalysed by aryl-alcohol dehydrogenase: NFA_25980.
* 4-Methylcatechol => 3-Methyl-cis,cis-hexadienedioate. 4-Methylcatechol + Oxygen <=> 3-Methyl-cis,cis-hexadienedioate (R05299, EC 1.13.11.1). Catalysed by catechol 1,2-dioxygenase: NFA_35220.
* 2-Carboxy-2,5-dihydro-5-oxofuran-2-acetate => 2-Oxo-2,3-dihydrofuran-5-acetate. 2-Carboxy-2,5-dihydro-5-oxofuran-2-acetate <=> 2-Oxo-2,3-dihydrofuran-5-acetate + CO2 (R03470, EC 4.1.1.44). Catalysed by 4-carboxymuconolactone decarboxylase: NFA_25800, NFA_46600.
* epsilon-Caprolactone => 6-Hydroxyhexanoic acid. epsilon-Caprolactone + H2O <=> 6-Hydroxyhexanoic acid (R03751, EC 3.1.1.83). Catalysed by epsilon-lactone hydrolase: NFA_33220, NFA_47030.
* 4-Hydroxyphenylacetate => 3,4-Dihydroxyphenylacetate. 4-Hydroxyphenylacetate + Oxygen + NADH + H+ <=> 3,4-Dihydroxyphenylacetate + NAD+ + H2O (R02698, EC 1.14.14.9). Catalysed by 4-hydroxyphenylacetate 3-monooxygenase: NFA_20870, NFA_30560, NFA_43650; flavin reductase (NADH): NFA_28410.
* 3,4-Dihydroxy-9,10-secoandrosta-1,3,5(10)-triene-9,17-dione => 3-Hydroxy-5,9,17-trioxo-4,5:9,10-disecoandrosta-1(10),2-dien-4-oate. 3,4-Dihydroxy-9,10-secoandrosta-1,3,5(10)-triene-9,17-dione + Oxygen <=> 3-Hydroxy-5,9,17-trioxo-4,5:9,10-disecoandrosta-1(10),2-dien-4-oate (R04597, EC 1.13.11.25). Catalysed by 3,4-dihydroxy-9,10-secoandrosta-1,3,5(10)-triene-9,17-dione 4,5-dioxygenase: NFA_40980, NFA_4720.
* 3-Hydroxy-5,9,17-trioxo-4,5:9,10-disecoandrosta-1(10),2-dien-4-oate => 3-[(3aS,4S,7aS)-7a-Methyl-1,5-dioxo-octahydro-1H-inden-4-yl]propanoate. 3-Hydroxy-5,9,17-trioxo-4,5:9,10-disecoandrosta-1(10),2-dien-4-oate + H2O <=> 3-[(3aS,4S,7aS)-7a-Methyl-1,5-dioxo-octahydro-1H-inden-4-yl]propanoate + (2Z,4Z)-2-Hydroxyhexa-2,4-dienoate (R09883, EC 3.7.1.17). Catalysed by 4,5:9,10-diseco-3-hydroxy-5,9,17-trioxoandrosta-1(10),2-diene-4-oate hydrolase: NFA_4730.
* 2-Chloromaleylacetate => 2-Maleylacetate. 2-Chloromaleylacetate + NADH <=> 2-Maleylacetate + NAD+ + Cl- (R05355, EC 1.3.1.32). Catalysed by maleylacetate reductase: NFA_43640.
* (4R,7R)-4-Isopropenyl-7-methyl-2-oxo-oxepanone => (3R)-6-Hydroxy-3-isopropenyl-heptanoate. (4R,7R)-4-Isopropenyl-7-methyl-2-oxo-oxepanone + H2O <=> (3R)-6-Hydroxy-3-isopropenyl-heptanoate (R06390, EC 3.1.1.83). Catalysed by epsilon-lactone hydrolase: NFA_33220, NFA_47030.
* Phenylpropanoate => cis-3-(Carboxy-ethyl)-3,5-cyclo-hexadiene-1,2-diol. Phenylpropanoate + Oxygen + NADH + H+ <=> cis-3-(Carboxy-ethyl)-3,5-cyclo-hexadiene-1,2-diol + NAD+ (R06782, EC 1.14.12.19). Catalysed by 3-phenylpropionate/trans-cinnamate dioxygenase ferredoxin reductase component: NFA_12150, NFA_13240, NFA_33860.
* 1-Hydroxymethylnaphthalene => 1-Naphthaldehyde. 1-Hydroxymethylnaphthalene + NAD+ <=> 1-Naphthaldehyde + NADH + H+ (R06917, EC 1.1.1.1). Catalysed by S-(hydroxymethyl)glutathione dehydrogenase / alcohol dehydrogenase: NFA_12770, NFA_16040; alcohol dehydrogenase, propanol-preferring: NFA_22650, NFA_28910, NFA_35090, NFA_45080.
* (2-Naphthyl)methanol => 2-Naphthaldehyde. (2-Naphthyl)methanol + NAD+ <=> 2-Naphthaldehyde + NADH + H+ (R06927, EC 1.1.1.1). Catalysed by S-(hydroxymethyl)glutathione dehydrogenase / alcohol dehydrogenase: NFA_12770, NFA_16040; alcohol dehydrogenase, propanol-preferring: NFA_22650, NFA_28910, NFA_35090, NFA_45080.
* 2-Bromomaleylacetate => 2-Maleylacetate. 2-Bromomaleylacetate + NADH + H+ <=> 2-Maleylacetate + NAD+ + Bromide (R07781, EC 1.3.1.32). Catalysed by maleylacetate reductase: NFA_43640.
